Amino acids and related molecules in an organism or community that the file does not name
Subsystem of SRR9206390.asm1 (Gibbons-Lab/2021_microbiome_course_data), a genome-scale metabolic model of an organism or community that the file does not name. It holds 17 reactions and 13 genes.
The model file names no subsystems; reactions are grouped by the subsystem or pathway that their identifiers have in BiGG, VMH, KEGG or MetaCyc, so a group may be only a fragment of its pathway.

1. Tetrahydrodipicolinate acetyltransferase (APATi), EC 2.3.1.-, 2.3.1.89
   Acetyl-CoA + H2O + 2,3,4,5-Tetrahydrodipicolinate <=> N Acetyl L 2 amino 6 oxopimelate + CoA  (cytosol)
   Genes: k141_16_11 or k141_55_84
   Rhea 13085, 13086; KEGG R04364; MetaNetX MNXR95864

2. Acetyl L L diaminopimelate aminotransferase (APTA1i)
   N Acetyl L 2 amino 6 oxopimelate + L-Glutamate => N6 Acetyl LL 2 6 diaminopimelate + 2-Oxoglutarate  (cytosol)
   Genes: k141_36_217
   MetaNetX MNXR95903

3. N6 acetyl LL 2 6 diaminoheptanedioate amidohydrolase (ADPDA)
   N6 Acetyl LL 2 6 diaminopimelate + H2O <=> LL-2,6-Diaminoheptanedioate + Acetate  (cytosol)
   MetaNetX MNXR95477

4. Histidinol phosphate transaminase (HSTPTr), EC 2.6.1.9
   L-Glutamate + 3-(Imidazol-4-yl)-2-oxopropyl phosphate <=> 2-Oxoglutarate + L-Histidinol phosphate  (cytosol)
   Genes: k141_64_233
   Rhea 23744, 23745; KEGG R03243; MetaNetX MNXR95852

5. Dihydroxy acid dehydratase  2 3 dihydroxy 3 methylpentanoate (DHAD3)
   (R)-2,3-Dihydroxy-3-methylpentanoate => R 2 Oxo 3 methylpentanoate + H2O  (cytosol)
   Genes: k141_23_122
   MetaNetX MNXR97360

6. Isoleucine dehydrogenase (ILEDHr), EC 1.4.1.20, 1.4.1.9
   H2O + L-Isoleucine + NAD+ <=> R 2 Oxo 3 methylpentanoate + H+ + NADH + Ammonium  (cytosol)
   MetaNetX MNXR100816

7. Imidazole glycerol 3 phosphate synthase (IG3PS_1), EC 2.4.2.-, 4.1.3.-
   L-Glutamine + 5-[(5-phospho-1-deoxyribulos-1-ylamino)methylideneamino]-1-(5-phosphoribosyl)imidazole-4-carboxamide => 5-Amino-1-(5-Phospho-D-ribosyl)imidazole-4-carboxamide + D-erythro-1-(Imidazol-4-yl)glycerol 3-phosphate + L-Glutamate + H+  (cytosol)
   Genes: k141_64_111 or (k141_64_111 and k141_64_113)
   Rhea 24793, 24794; KEGG R04558; MetaNetX MNXR100811

8. Imidazolonepropionase (IZPN_1), EC 3.5.2.7
   4-Imidazolone-5-propanoate + H2O => N-Formimidoyl-L-glutamate  (cytosol)
   Genes: k141_34_99
   Rhea 23660, 23661; KEGG R02288; MetaNetX MNXR100896

9. L methionine S oxide reductase  trdrd (METSR_S1), EC 1.8.4.13, 1.8.4.14
   L Methionine S oxide + Reduced thioredoxin => H2O + L-Methionine + Oxidized thioredoxin  (cytosol)
   Genes: k141_23_288
   KEGG R02025; MetaNetX MNXR101484

10. L methionine R oxide  H2O2 (METSR_R2)
   Hydrogen peroxide + L-Methionine => H2O + L methionine R oxide  (cytosol)
   Genes: k141_23_288
   MetaNetX MNXR101486

11. L methionine R oxide reductase  trdrd (METSR_R1)
   L methionine R oxide + Reduced thioredoxin => H2O + L-Methionine + Oxidized thioredoxin  (cytosol)
   Genes: k141_23_288
   MetaNetX MNXR101485

12. Phosphoribosyl AMP cyclohydrolase (PRAMPC_1), EC 3.5.4.19
   H2O + 1-(5-Phosphoribosyl)-AMP => 1-(5-Phosphoribosyl)-5-[(5-phosphoribosylamino)methylideneamino]imidazole-4-carboxamide  (cytosol)
   Genes: k141_64_110
   Rhea 20049, 20050; KEGG R04037; MetaNetX MNXR103154

13. 5 deoxyribos 5 ylhomocysteinase (RHCYS), EC 4.4.1.21
   H2O + S-Ribosyl-L-homocysteine => L-Homocysteine + D-Ribose  (cytosol)
   MetaNetX MNXR104027

14. Sulfinoalanine decarboxylase (SALADC2), EC 4.1.1.15, 4.1.1.29
   L-Cysteate + H+ => CO2 + Taurine  (cytosol)
   Rhea 25221, 25222; KEGG R01682; MetaNetX MNXR101032

15. O succinylhomoserine lyase  methanethiol (SHSL3), EC 4.2.99.9
   Methanethiol + O-Succinyl-L-homoserine => H+ + L-Methionine + Succinate  (cytosol)
   Genes: k141_23_312
   MetaNetX MNXR104383

16. Tryptophanase  L cysteine (TRPAS1), EC 4.4.1.1, 4.4.1.28, 4.4.1.8
   L-Cysteine + H2O => Hydrogen sulfide + Ammonium + Pyruvate  (cytosol)
   Genes: k141_17_258
   Rhea 24931, 24932; KEGG R00782; MetaNetX MNXR96994

17. 2 keto 4 methylthiobutyrate transamination (UNK5)
   2-keto-4-methylthiobutyrate + L-Aspartate => L-Methionine + Oxaloacetate  (cytosol)
   Genes: k141_44_26
   MetaNetX MNXR105129